Pentose Phosphate Pathway in Zymomonas mobilis subsp. mobilis ZM4 = ATCC 31821
Subsystem of iZM4_478 (danlab-uw/zmRBA), a genome-scale metabolic model of Zymomonas mobilis subsp. mobilis ZM4 = ATCC 31821. It holds 11 reactions and 9 genes.

1. glucose 6-phosphate dehydrogenase (G6PDH2r), EC 1.1.1.49
   D-Glucose 6-phosphate + NADP+ ⇌ 6-phospho-D-glucono-1,5-lactone + H+ + NADPH  (cytoplasm)
   Genes: ZMO0367

2. glucose 6-phosphate dehydrogenase (NAD) (G6PDH2xr), EC 1.1.1.363
   D-Glucose 6-phosphate + NAD+ ⇌ 6-phospho-D-glucono-1,5-lactone + H+ + NADH  (cytoplasm)
   Genes: ZMO0367

3. 6-phosphogluconolactonase (PGL), EC 3.1.1.31
   6-phospho-D-glucono-1,5-lactone + H2O → 6-Phospho-D-gluconate + H+  (cytoplasm)
   Genes: ZMO1478

4. 6-phosphogluconate dehydratase (EDD), EC 4.2.1.12
   6-Phospho-D-gluconate → 2-Dehydro-3-deoxy-D-gluconate 6-phosphate + H2O  (cytoplasm)
   Genes: ZMO0368

5. 2-dehydro-3-deoxy-phosphogluconate aldolase (EDA), EC 4.1.2.14
   2-Dehydro-3-deoxy-D-gluconate 6-phosphate → Glyceraldehyde 3-phosphate + Pyruvate  (cytoplasm)
   Genes: ZMO0997

6. transketolase (TKT1), EC 2.2.1.1
   alpha-D-Ribose 5-phosphate + D-Xylulose 5-phosphate ⇌ Glyceraldehyde 3-phosphate + Sedoheptulose 7-phosphate  (cytoplasm)
   Genes: ZMO0176

7. transketolase (TKT2), EC 2.2.1.1
   D-Erythrose 4-phosphate + D-Xylulose 5-phosphate ⇌ D-Fructose 6-phosphate + Glyceraldehyde 3-phosphate  (cytoplasm)
   Genes: ZMO0176

8. D-glucose:D-fructose oxidoreductase (NADP) (GFORpp), EC 1.1.99.28
   D-Fructose + D-Glucose → D-Glucono-1,5-lactone + D-Sorbitol  (periplasm)
   Genes: ZMO0689

9. D-glucono-1,5-lactone lactonohydrolase (G15LLHpp), EC 3.1.1.17
   D-Glucono-1,5-lactone + H2O → D-Gluconate + H+  (periplasm)
   Genes: ZMO1649

10. ribose-5-phosphate isomerase (RPI), EC 5.3.1.6
   alpha-D-Ribose 5-phosphate ⇌ D-Ribulose 5-phosphate  (cytoplasm)
   Genes: ZMO1200

11. ribulose 5-phosphate 3-epimerase (RPE), EC 5.1.3.1
   D-Ribulose 5-phosphate ⇌ D-Xylulose 5-phosphate  (cytoplasm)
   Genes: ZMO0018